Cardiolipin Biosynthesis CL(18:1(11Z)/22:5(4Z,7Z,10Z,13Z,16Z)/22:6(4Z,7Z,10Z,13Z,16Z,19Z)/22:5(4Z,7Z,10Z,13Z,16Z)) (SMP0079000, PW080016)

Organism: Bos taurus
Category: Metabolic

Description
Cardiolipin (CL) is an important component of the inner mitochondrial membrane where it constitutes about 20% of the total lipid composition. It is essential for the optimal function of numerous enzymes that are involved in mitochondrial energy metabolism. (Wikipedia) Cardiolipin biosynthesis occurs mainly in the mitochondria, but there also exists an alternative synthesis route for CDP-diacylglycerol that takes place in the endoplasmic reticulum. This second route may supplement this pathway. All membrane-localized enzymes are coloured dark green in the image. First, dihydroxyacetone phosphate (or glycerone phosphate) from glycolysis is used by the cytosolic enzyme glycerol-3-phosphate dehydrogenase [NAD(+)] to synthesize sn-glycerol 3-phosphate. Second, the mitochondrial outer membrane enzyme glycerol-3-phosphate acyltransferase esterifies an acyl-group to the sn-1 position of sn-glycerol 3-phosphate to form 1-acyl-sn-glycerol 3-phosphate (lysophosphatidic acid or LPA). Third, the enzyme 1-acyl-sn-glycerol-3-phosphate acyltransferase converts LPA into phosphatidic acid (PA or 1,2-diacyl-sn-glycerol 3-phosphate) by esterifying an acyl-group to the sn-2 position of the glycerol backbone. PA is then transferred to the inner mitochondrial membrane to continue cardiolipin synthesis. Fourth, magnesium-dependent phosphatidate cytidylyltransferase catalyzes the conversion of PA into CDP-diacylglycerol. Fifth, CDP-diacylglycerol--glycerol-3-phosphate 3-phosphatidyltransferase synthesizes phosphatidylglycerophosphate (PGP). Sixth, phosphatidylglycerophosphatase and protein-tyrosine phosphatase dephosphorylates PGP to form phosphatidylglycerol (PG). Last, cardiolipin synthase catalyzes the synthesis of cardiolipin by transferring a phosphatidyl group from a second CDP-diacylglycerol to PG. It requires a divalent metal cation cofactor.

Proteins
Glycerol-3-phosphate dehydrogenase [NAD(+)], cytoplasmic (GPD1, Q5EA88); Phosphatidate cytidylyltransferase 2 (CDS2, A0JNC1); Dihydroxyacetone phosphate acyltransferase (GNPAT, A4IF87); CDP-diacylglycerol--glycerol-3-phosphate 3-phosphatidyltransferase, mitochondrial (PGS1, Q2KJ28); CRLS1 protein (CRLS1, A5PJS7); Protein tyrosine phosphatase, mitochondrial 1 (PTPMT1, Q2NKZ7); 1-acyl-sn-glycerol-3-phosphate acyltransferase delta (AGPAT4, Q5E9R2)

Metabolites
CDP-DG(18:1(11Z)/22:5(4Z,7Z,10Z,13Z,16Z)); CDP-DG(22:6(4Z,7Z,10Z,13Z,16Z,19Z)/22:5(4Z,7Z,10Z,13Z,16Z)); CL(18:1(11Z)/22:5(4Z,7Z,10Z,13Z,16Z)/22:6(4Z,7Z,10Z,13Z,16Z,19Z)/22:5(4Z,7Z,10Z,13Z,16Z)); Coenzyme A; Cytidine monophosphate; Cytidine triphosphate; Dihydroxyacetone phosphate; Glycerol 3-phosphate; Hydrogen Ion; LPA(18:1(11Z)/0:0); NAD; NADH; Osbondoyl-CoA; PA(18:1(11Z)/22:5(4Z,7Z,10Z,13Z,16Z)); PG(18:1(11Z)/22:5(4Z,7Z,10Z,13Z,16Z)); PGP(18:1(11Z)/22:5(4Z,7Z,10Z,13Z,16Z)); Phosphate; Pyrophosphate; Water; cis-Vaccenoyl-CoA

Reactions and transport
1. NADH + Dihydroxyacetone phosphate + Hydrogen Ion => NAD + Glycerol 3-phosphate; catalysed by Glycerol-3-phosphate dehydrogenase [NAD(+)], cytoplasmic (GPD1)
2. Glycerol 3-phosphate + cis-Vaccenoyl-CoA => Coenzyme A + LPA(18:1(11Z)/0:0); catalysed by Dihydroxyacetone phosphate acyltransferase (GNPAT)
3. Osbondoyl-CoA + LPA(18:1(11Z)/0:0) => Coenzyme A + PA(18:1(11Z)/22:5(4Z,7Z,10Z,13Z,16Z)); catalysed by 1-acyl-sn-glycerol-3-phosphate acyltransferase delta (AGPAT4)
4. Transport: PA(18:1(11Z)/22:5(4Z,7Z,10Z,13Z,16Z)) [Mitochondrial Outer Membrane] => PA(18:1(11Z)/22:5(4Z,7Z,10Z,13Z,16Z)) [Mitochondrial Inner Membrane]
5. Cytidine triphosphate + PA(18:1(11Z)/22:5(4Z,7Z,10Z,13Z,16Z)) => CDP-DG(18:1(11Z)/22:5(4Z,7Z,10Z,13Z,16Z)) + Pyrophosphate; catalysed by Phosphatidate cytidylyltransferase 2 (CDS2); EC 2.7.7.41
6. CDP-DG(18:1(11Z)/22:5(4Z,7Z,10Z,13Z,16Z)) + Glycerol 3-phosphate => Cytidine monophosphate + PGP(18:1(11Z)/22:5(4Z,7Z,10Z,13Z,16Z)); catalysed by CDP-diacylglycerol--glycerol-3-phosphate 3-phosphatidyltransferase, mitochondrial (PGS1); EC 2.7.8.5
7. Water + PGP(18:1(11Z)/22:5(4Z,7Z,10Z,13Z,16Z)) => PG(18:1(11Z)/22:5(4Z,7Z,10Z,13Z,16Z)) + Phosphate; catalysed by Protein tyrosine phosphatase, mitochondrial 1 (PTPMT1)
8. PG(18:1(11Z)/22:5(4Z,7Z,10Z,13Z,16Z)) + CDP-DG(22:6(4Z,7Z,10Z,13Z,16Z,19Z)/22:5(4Z,7Z,10Z,13Z,16Z)) => Cytidine monophosphate + CL(18:1(11Z)/22:5(4Z,7Z,10Z,13Z,16Z)/22:6(4Z,7Z,10Z,13Z,16Z,19Z)/22:5(4Z,7Z,10Z,13Z,16Z)); catalysed by CRLS1 protein (CRLS1)

Linked pathways
Glycolysis via Dihydroxyacetone phosphate